Transport in Clostridium beijerinckii ATCC 35702
Subsystem of Clostridium_beijerinckii_ATCC_35702_SA-1_SEED_model (marcelo-nd/bacarena_DF), a genome-scale metabolic model of Clostridium beijerinckii ATCC 35702. It holds 122 reactions and 222 genes.
The model file names no subsystems; reactions are grouped by the subsystem or pathway that their identifiers have in BiGG, VMH, KEGG or MetaCyc, so a group may be only a fragment of its pathway.

- H+ [extracellular_0] + Nitrite [extracellular_0] ⇌ H+ [cytosol_0] + Nitrite [cytosol_0]. nitrite transport in via proton symport reversible, encoded by fig|864803.3.peg.819.
- H2O [cytosol_0] + ATP [cytosol_0] + Galactose [extracellular_0] → ADP [cytosol_0] + Phosphate [cytosol_0] + H+ [cytosol_0] + Galactose [cytosol_0]. D galactose transport via ABC system, encoded by fig|864803.3.peg.4658 and fig|864803.3.peg.4657 and (fig|864803.3.peg.4133 or fig|864803.3.peg.3062 or fig|864803.3.peg.5094 or fig|864803.3.peg.3226 or fig|864803.3.peg.4138 or fig|864803.3.peg.3229 or fig|864803.3.peg.4653 or fig|864803.3.peg.3598 or fig|864803.3.peg.3521 or fig|864803.3.peg.4116 or fig|864803.3.peg.4199 or fig|864803.3.peg.4651 or fig|864803.3.peg.3517 or fig|864803.3.peg.4652 or fig|864803.3.peg.3296 or fig|864803.3.peg.3470 or fig|864803.3.peg.2613 or fig|864803.3.peg.2626 or fig|864803.3.peg.3303 or fig|864803.3.peg.979 or fig|864803.3.peg.1130 or fig|864803.3.peg.4659 or fig|864803.3.peg.1742).
- H2O [cytosol_0] + ATP [cytosol_0] + L-methionine R-oxide [extracellular_0] → ADP [cytosol_0] + Phosphate [cytosol_0] + H+ [cytosol_0] + L-methionine R-oxide [cytosol_0]. L-methionine R-oxide transport via ABC system, encoded by (fig|864803.3.peg.666 or fig|864803.3.peg.654) and unknown gene and (fig|864803.3.peg.653 or fig|864803.3.peg.665).
- H2O [cytosol_0] + ATP [cytosol_0] + Pb [cytosol_0] → ADP [cytosol_0] + Phosphate [cytosol_0] + H+ [cytosol_0] + Pb [extracellular_0]. Lead (Pb+2) ABC transporter, encoded by fig|864803.3.peg.634 or fig|864803.3.peg.5045.
- H2O [cytosol_0] + ATP [cytosol_0] + Xylose [extracellular_0] → ADP [cytosol_0] + Phosphate [cytosol_0] + H+ [cytosol_0] + Xylose [cytosol_0]. D xylose transport via ABC system, encoded by fig|864803.3.peg.2498 and fig|864803.3.peg.2497 and fig|864803.3.peg.2496.
- H+ [extracellular_0] + Xylose [extracellular_0] ⇌ H+ [cytosol_0] + Xylose [cytosol_0]. D-xylose transport in via proton symport, encoded by (fig|864803.3.peg.4333 or fig|864803.3.peg.3957) or (unknown gene and fig|864803.3.peg.118).
- Glycine [extracellular_0] + H+ [extracellular_0] ⇌ Glycine [cytosol_0] + H+ [cytosol_0]. glycine transport in/out via proton symport (EC 2.A.3.1.-), encoded by fig|864803.3.peg.4757.
- H2O [cytosol_0] + ATP [cytosol_0] + L-alanylglycine [extracellular_0] → ADP [cytosol_0] + Phosphate [cytosol_0] + H+ [cytosol_0] + L-alanylglycine [cytosol_0]. oligopeptide transporting ATPase (EC 3.6.3.23, 3.A.1.5.-), encoded by fig|864803.3.peg.5180 or fig|864803.3.peg.5182 or fig|864803.3.peg.5181 or (fig|864803.3.peg.5179 or fig|864803.3.peg.369).
- H2O [cytosol_0] + ATP [cytosol_0] + ala-L-Thr-L [extracellular_0] → ADP [cytosol_0] + Phosphate [cytosol_0] + H+ [cytosol_0] + ala-L-Thr-L [cytosol_0]. Dipeptide transport via ABC system (ala-thr) (EC 3.A.1.5.-), encoded by fig|864803.3.peg.5180 or fig|864803.3.peg.5182 or fig|864803.3.peg.5181 or (fig|864803.3.peg.5179 or fig|864803.3.peg.369).
- PPi [cytosol_0] + H+ [cytosol_0] → PPi [extracellular_0] + H+ [extracellular_0]. phosphate ABC transporter permease protein, encoded by fig|864803.3.peg.1855.
- H2O [cytosol_0] + ATP [cytosol_0] + ala-L-glu-L [extracellular_0] → ADP [cytosol_0] + Phosphate [cytosol_0] + H+ [cytosol_0] + ala-L-glu-L [cytosol_0]. Dipeptide transport via ABC system (ala-glu) (EC 3.A.1.5.-), encoded by fig|864803.3.peg.5180 or fig|864803.3.peg.5182 or fig|864803.3.peg.5181 or (fig|864803.3.peg.5179 or fig|864803.3.peg.369).
- Phosphoenolpyruvate [cytosol_0] + Salicin [extracellular_0] ⇌ Pyruvate [cytosol_0] + Salicin-6P [cytosol_0]. salicin transport via PEP:Pyr PTS, encoded by (fig|864803.3.peg.3441 or fig|864803.3.peg.5083 or fig|864803.3.peg.5091 or fig|864803.3.peg.2977) and unknown gene and fig|864803.3.peg.205 and (fig|864803.3.peg.5091 or fig|864803.3.peg.2977 or fig|864803.3.peg.3441 or fig|864803.3.peg.5083) and (fig|864803.3.peg.5083 or fig|864803.3.peg.3441 or fig|864803.3.peg.2977 or fig|864803.3.peg.5091).
- Phosphoenolpyruvate [cytosol_0] + GLUM [extracellular_0] ⇌ Pyruvate [cytosol_0] + D-Glucosamine phosphate [cytosol_0]. D-glucosamine transport via PEP:Pyr PTS, encoded by fig|864803.3.peg.205 and unknown gene.
- Phosphoenolpyruvate [cytosol_0] + D-Fructose [extracellular_0] ⇌ Pyruvate [cytosol_0] + D-fructose-1-phosphate [cytosol_0]. D-fructose transport via PEP:Pyr PTS, encoded by fig|864803.3.peg.1925 and fig|864803.3.peg.1925 and fig|864803.3.peg.205 and fig|864803.3.peg.1925 and unknown gene.
- Phosphoenolpyruvate [cytosol_0] + D-Mannitol [extracellular_0] ⇌ Pyruvate [cytosol_0] + D-mannitol-1-phosphate [cytosol_0]. mannitol transport via PEP:Pyr PTS, encoded by fig|864803.3.peg.205 and (fig|864803.3.peg.252 or fig|864803.3.peg.552) and (fig|864803.3.peg.552 or fig|864803.3.peg.252) and unknown gene and fig|864803.3.peg.254.
- Phosphoenolpyruvate [cytosol_0] + Maltose [extracellular_0] ⇌ Pyruvate [cytosol_0] + maltose-6-phosphate [cytosol_0]. maltose transport via PEP:Pyr PTS, encoded by fig|864803.3.peg.205 and (fig|864803.3.peg.5049 or fig|864803.3.peg.5237 or fig|864803.3.peg.5278 or fig|864803.3.peg.5230) and (fig|864803.3.peg.5049 or fig|864803.3.peg.5278 or fig|864803.3.peg.5237 or fig|864803.3.peg.5230) and unknown gene.
- Phosphoenolpyruvate [cytosol_0] + Sucrose [extracellular_0] ⇌ Pyruvate [cytosol_0] + 6-Phosphosucrose [cytosol_0]. sucrose transport via PEP:Pyr PTS, encoded by fig|864803.3.peg.205 and (fig|864803.3.peg.3965 or fig|864803.3.peg.5271) and (fig|864803.3.peg.5271 or fig|864803.3.peg.3965) and unknown gene.
- Phosphoenolpyruvate [cytosol_0] + Dulcose [extracellular_0] ⇌ Pyruvate [cytosol_0] + Galactitol 1-phosphate [cytosol_0]. Galactitol transport via PEP:Pyr PTS, encoded by unknown gene and (fig|864803.3.peg.229 or fig|864803.3.peg.2617 or fig|864803.3.peg.567) and (fig|864803.3.peg.569 or fig|864803.3.peg.2620 or fig|864803.3.peg.231) and (fig|864803.3.peg.230 or fig|864803.3.peg.2618) and fig|864803.3.peg.205.
- Phosphoenolpyruvate [cytosol_0] + N-Acetyl-D-glucosamine [extracellular_0] ⇌ Pyruvate [cytosol_0] + N-Acetyl-D-glucosamine 6-phosphate [cytosol_0]. N-Acetyl-D-glucosamine transport via PEP:Pyr PTS, encoded by fig|864803.3.peg.4762 and fig|864803.3.peg.4762 and unknown gene and fig|864803.3.peg.205.
- Phosphoenolpyruvate [cytosol_0] + Ursin [extracellular_0] ⇌ Pyruvate [cytosol_0] + Arbutin-6P [cytosol_0]. arbutin transport via PEP:Pyr PTS, encoded by unknown gene and (fig|864803.3.peg.3441 or fig|864803.3.peg.5083 or fig|864803.3.peg.5091 or fig|864803.3.peg.2977) and (fig|864803.3.peg.5091 or fig|864803.3.peg.2977 or fig|864803.3.peg.5083 or fig|864803.3.peg.3441) and fig|864803.3.peg.205 and (fig|864803.3.peg.5083 or fig|864803.3.peg.3441 or fig|864803.3.peg.5091 or fig|864803.3.peg.2977).
- Phosphoenolpyruvate [cytosol_0] + Sorbitol [extracellular_0] ⇌ Pyruvate [cytosol_0] + Sorbitol 6-phosphate [cytosol_0]. D-sorbitol transport via PEP:Pyr PTS, encoded by unknown genes and fig|864803.3.peg.355 and fig|864803.3.peg.352 and fig|864803.3.peg.205.
- Phosphoenolpyruvate [cytosol_0] + D-Mannose [extracellular_0] ⇌ Pyruvate [cytosol_0] + D-mannose-6-phosphate [cytosol_0]. D-mannose transport via PEP:Pyr PTS, encoded by (fig|864803.3.peg.747 or fig|864803.3.peg.5161 or fig|864803.3.peg.3047 or fig|864803.3.peg.1006 or fig|864803.3.peg.4787 or fig|864803.3.peg.4066 or fig|864803.3.peg.998) or ((fig|864803.3.peg.4788 or fig|864803.3.peg.746 or fig|864803.3.peg.1005 or fig|864803.3.peg.997 or fig|864803.3.peg.3047 or fig|864803.3.peg.4067 or fig|864803.3.peg.5162) and (fig|864803.3.peg.5163 or fig|864803.3.peg.745 or fig|864803.3.peg.4068 or fig|864803.3.peg.1921 or fig|864803.3.peg.3048 or fig|864803.3.peg.1004 or fig|864803.3.peg.4789 or fig|864803.3.peg.996) and fig|864803.3.peg.205 and unknown gene and (fig|864803.3.peg.3048 or fig|864803.3.peg.1003 or fig|864803.3.peg.745 or fig|864803.3.peg.995 or fig|864803.3.peg.4069 or fig|864803.3.peg.5164 or fig|864803.3.peg.3518)).
- D-Glucose [extracellular_0] + Phosphoenolpyruvate [cytosol_0] ⇌ Pyruvate [cytosol_0] + D-glucose-6-phosphate [cytosol_0]. D glucose transport via PEP Pyr PTS, encoded by ((fig|864803.3.peg.5276 or fig|864803.3.peg.4763 or fig|864803.3.peg.4942 or fig|864803.3.peg.3961 or fig|864803.3.peg.5236 or fig|864803.3.peg.5047) and unknown genes and (fig|864803.3.peg.5236 or fig|864803.3.peg.5047 or fig|864803.3.peg.4942 or fig|864803.3.peg.4763 or fig|864803.3.peg.5276 or fig|864803.3.peg.3961) and unknown gene and fig|864803.3.peg.205 and unknown gene) or ((fig|864803.3.peg.5049 or fig|864803.3.peg.5230 or fig|864803.3.peg.5237 or fig|864803.3.peg.5278) and (fig|864803.3.peg.5278 or fig|864803.3.peg.5237 or fig|864803.3.peg.5230 or fig|864803.3.peg.5049)).
- Phosphoenolpyruvate [cytosol_0] + TRHL [extracellular_0] ⇌ Pyruvate [cytosol_0] + Trehalose 6-phosphate [cytosol_0]. trehalose transport via PEP:Pyr PTS, encoded by unknown gene and fig|864803.3.peg.2427 and fig|864803.3.peg.205 and fig|864803.3.peg.2427.
- Phosphoenolpyruvate [cytosol_0] + CELB [extracellular_0] ⇌ Pyruvate [cytosol_0] + cellobiose 6-phoshate [cytosol_0]. cellobiose transport via PEP:Pyr PTS, encoded by ((fig|864803.3.peg.1541 or fig|864803.3.peg.4869 or fig|864803.3.peg.4873 or fig|864803.3.peg.4918 or fig|864803.3.peg.990 or fig|864803.3.peg.4765) and (fig|864803.3.peg.4871 or fig|864803.3.peg.4006 or fig|864803.3.peg.992 or fig|864803.3.peg.1538 or fig|864803.3.peg.399 or fig|864803.3.peg.2792 or fig|864803.3.peg.4875 or fig|864803.3.peg.4920)) or (fig|864803.3.peg.4768 or fig|864803.3.peg.1539 or fig|864803.3.peg.4919 or fig|864803.3.peg.4007 or fig|864803.3.peg.4870 or fig|864803.3.peg.793 or fig|864803.3.peg.4874 or fig|864803.3.peg.991 or fig|864803.3.peg.2283).
- H2O [cytosol_0] + ATP [cytosol_0] + Cd2+ [cytosol_0] → ADP [cytosol_0] + Phosphate [cytosol_0] + H+ [cytosol_0] + Cd2+ [extracellular_0]. Cadmium translocating P type ATPase (EC 3.6.3.3, 3.6.3.46, 3.A.3.-.-), encoded by fig|864803.3.peg.5045 or fig|864803.3.peg.634.
- H2O [cytosol_0] → H2O [extracellular_0]. H2Ot5, encoded by unknown gene.
- L-Glutamate [extracellular_0] + Na+ [extracellular_0] ⇌ L-Glutamate [cytosol_0] + Na+ [cytosol_0]. Na plus glutamate symport, encoded by fig|864803.3.peg.1363.
- L-Glutamate [extracellular_0] + H+ [extracellular_0] ⇌ L-Glutamate [cytosol_0] + H+ [cytosol_0]. GLUt2, encoded by fig|864803.3.peg.1591 or fig|864803.3.peg.3384.
- H2O [cytosol_0] + ATP [cytosol_0] + L-Leucine [extracellular_0] → ADP [cytosol_0] + Phosphate [cytosol_0] + H+ [cytosol_0] + L-Leucine [cytosol_0]. nonpolar amino acid transporting ATPase (EC 3.6.3.22), encoded by (fig|864803.3.peg.2903 or fig|864803.3.peg.1846 or fig|864803.3.peg.5309) or (fig|864803.3.peg.5305 or fig|864803.3.peg.1847 or fig|864803.3.peg.2907 or fig|864803.3.peg.1842) or (fig|864803.3.peg.1844 or fig|864803.3.peg.2905 or fig|864803.3.peg.5307) or (fig|864803.3.peg.5308 or fig|864803.3.peg.2904 or fig|864803.3.peg.1845) or (fig|864803.3.peg.5306 or fig|864803.3.peg.2906 or fig|864803.3.peg.1843).
- H+ [extracellular_0] + L-Leucine [extracellular_0] ⇌ H+ [cytosol_0] + L-Leucine [cytosol_0]. Branched chain amino acid:H+ symporter (Leucine), encoded by fig|864803.3.peg.1537.
- H2O [cytosol_0] + ATP [cytosol_0] + Cys-Gly [extracellular_0] → ADP [cytosol_0] + Phosphate [cytosol_0] + H+ [cytosol_0] + Cys-Gly [cytosol_0]. oligopeptide transporting ATPase (EC 3.6.3.23, 3.A.1.5.-), encoded by fig|864803.3.peg.5180 or fig|864803.3.peg.5182 or fig|864803.3.peg.5181 or (fig|864803.3.peg.5179 or fig|864803.3.peg.369).
- (R)-3-Hydroxybutanoate [extracellular_0] ⇌ (R)-3-Hydroxybutanoate [cytosol_0]. transport of (r)-3-hydroxybutanoate [extraorganism-cytosol](passive), encoded by fig|864803.3.peg.3524 or fig|864803.3.peg.2130.
- NH3 [extracellular_0] ⇌ NH3 [cytosol_0]. Ammonia transport via diffusion, encoded by fig|864803.3.peg.909 or fig|864803.3.peg.5295 or fig|864803.3.peg.2151.
- H2O [cytosol_0] + ATP [cytosol_0] + hexanesulfonate [extracellular_0] → ADP [cytosol_0] + Phosphate [cytosol_0] + H+ [cytosol_0] + hexanesulfonate [cytosol_0]. hexanesulfonate transport via ABC system, encoded by fig|864803.3.peg.632 and fig|864803.3.peg.633 and (fig|864803.3.peg.643 or fig|864803.3.peg.638).
- H2O [cytosol_0] + ATP [cytosol_0] + Fe2+ [extracellular_0] → ADP [cytosol_0] + Phosphate [cytosol_0] + H+ [cytosol_0] + Fe2+ [cytosol_0]. iron (II) transport via ABC system, encoded by fig|864803.3.peg.4409 or fig|864803.3.peg.2656.
- H2O [cytosol_0] + ATP [cytosol_0] + Gly-Met [extracellular_0] → ADP [cytosol_0] + Phosphate [cytosol_0] + H+ [cytosol_0] + Gly-Met [cytosol_0]. oligopeptide transporting ATPase (EC 3.6.3.23, 3.A.1.5.-), encoded by fig|864803.3.peg.5180 or fig|864803.3.peg.5182 or fig|864803.3.peg.5181 or (fig|864803.3.peg.5179 or fig|864803.3.peg.369).
- H2O [cytosol_0] + ATP [cytosol_0] + Phosphate [extracellular_0] ⇌ ADP [cytosol_0] + 2 Phosphate [cytosol_0] + H+ [cytosol_0]. phosphate transporting ATPase (EC 3.6.3.27, 3.A.1.7.-, 7.3.2.1), encoded by fig|864803.3.peg.1175 and fig|864803.3.peg.1177 and fig|864803.3.peg.1174 and fig|864803.3.peg.1176.
- H2O [cytosol_0] + ATP [cytosol_0] + L-Methionine [extracellular_0] → ADP [cytosol_0] + Phosphate [cytosol_0] + L-Methionine [cytosol_0] + H+ [cytosol_0]. nonpolar amino acid transporting ATPase (EC 3.6.3.22), encoded by (fig|864803.3.peg.666 or fig|864803.3.peg.654) and unknown gene and (fig|864803.3.peg.665 or fig|864803.3.peg.653).
- H2O [cytosol_0] + ATP [cytosol_0] + Zn2+ [extracellular_0] → ADP [cytosol_0] + Phosphate [cytosol_0] + Zn2+ [cytosol_0] + H+ [cytosol_0]. zinc transport via ABC system (EC 3.A.1.15.-, 7.2.2.s), encoded by fig|864803.3.peg.4554 and unknown genes.
- H2O [cytosol_0] + ATP [cytosol_0] + ala-L-asp-L [extracellular_0] → ADP [cytosol_0] + Phosphate [cytosol_0] + H+ [cytosol_0] + ala-L-asp-L [cytosol_0]. oligopeptide transporting ATPase (EC 3.6.3.23, 3.A.1.5.-), encoded by fig|864803.3.peg.5180 or fig|864803.3.peg.5182 or fig|864803.3.peg.5181 or (fig|864803.3.peg.369 or fig|864803.3.peg.5179).
- NADH [cytosol_0] + 3 H+ [cytosol_0] + Menaquinone 8 [cytosol_0] → NAD [cytosol_0] + 2 H+ [extracellular_0] + Menaquinol 8 [cytosol_0]. NADH dehydrogenase (menaquinone-8 & 2 protons) (EC 1.6.5.3), encoded by fig|864803.3.peg.2868 or fig|864803.3.peg.3489.
- H+ [extracellular_0] + L-Isoleucine [extracellular_0] ⇌ H+ [cytosol_0] + L-Isoleucine [cytosol_0]. Branched chain amino acid:H+ symporter (Isoleucine), encoded by fig|864803.3.peg.1537.
- NADH [cytosol_0] + 3.8 H+ [cytosol_0] + 2-Demethylmenaquinone 8 [cytosol_0] ⇌ NAD [cytosol_0] + 2.8 H+ [extracellular_0] + 2-Demethylmenaquinol 8 [cytosol_0]. NADH dehydrogenase (demethylmenaquinone-8 & 2.8 protons) (EC 1.6.5.3), encoded by fig|864803.3.peg.2868 or fig|864803.3.peg.3489.
- H2O [cytosol_0] + ATP [cytosol_0] + ethanesulfonate [extracellular_0] → ADP [cytosol_0] + Phosphate [cytosol_0] + H+ [cytosol_0] + ethanesulfonate [cytosol_0]. ethanesulfonate transport via ABC system, encoded by fig|864803.3.peg.632 and fig|864803.3.peg.633 and (fig|864803.3.peg.643 or fig|864803.3.peg.638).
- H2O [cytosol_0] + ATP [cytosol_0] + Taurine [extracellular_0] → ADP [cytosol_0] + Phosphate [cytosol_0] + H+ [cytosol_0] + Taurine [cytosol_0]. ATP phosphohydrolase taurine importing (EC 3.6.3.36, 3.A.1.17.-), encoded by (fig|864803.3.peg.633 and fig|864803.3.peg.632 and (fig|864803.3.peg.638 or fig|864803.3.peg.643)) or fig|864803.3.peg.3505 or fig|864803.3.peg.3506 or fig|864803.3.peg.3507.
- H+ [extracellular_0] + 2-keto-3-deoxygluconate [extracellular_0] ⇌ H+ [cytosol_0] + 2-keto-3-deoxygluconate [cytosol_0]. 2-dehydro-3-deoxy-D-gluconate transport via proton symport, reversible, encoded by fig|864803.3.peg.2576 or fig|864803.3.peg.4213.
- H2O [cytosol_0] + ATP [cytosol_0] + Gly-Phe [extracellular_0] → ADP [cytosol_0] + Phosphate [cytosol_0] + H+ [cytosol_0] + Gly-Phe [cytosol_0]. Gly-Phe ABC transporters (EC 3.A.1.5.-), encoded by fig|864803.3.peg.5180 or fig|864803.3.peg.5182 or fig|864803.3.peg.5181 or (fig|864803.3.peg.369 or fig|864803.3.peg.5179).
- H+ [extracellular_0] + D-Serine [extracellular_0] ⇌ H+ [cytosol_0] + D-Serine [cytosol_0]. D serine transport via proton symport (EC 2.A.3.1.-), encoded by fig|864803.3.peg.4757.
- L-Serine [extracellular_0] + H+ [extracellular_0] ⇌ L-Serine [cytosol_0] + H+ [cytosol_0]. SERt2 (EC 2.A.42.-.-), encoded by fig|864803.3.peg.4757.
- H2O [cytosol_0] + ATP [cytosol_0] + Ferrichrome [extracellular_0] → ADP [cytosol_0] + Phosphate [cytosol_0] + H+ [cytosol_0] + Ferrichrome [cytosol_0]. ferrichrome transport via ABC system, encoded by unknown gene and fig|864803.3.peg.2232 and unknown genes.
- H2O [cytosol_0] + ATP [cytosol_0] + D-Methionine [extracellular_0] → ADP [cytosol_0] + Phosphate [cytosol_0] + H+ [cytosol_0] + D-Methionine [cytosol_0]. D methionine transport via ABC system (EC 7.4.2.j), encoded by (fig|864803.3.peg.665 or fig|864803.3.peg.653) and (fig|864803.3.peg.666 or fig|864803.3.peg.654) and unknown gene.
- L-Aspartate [extracellular_0] + H+ [extracellular_0] ⇌ L-Aspartate [cytosol_0] + H+ [cytosol_0]. Aspartate-H+ symport, encoded by fig|864803.3.peg.1591 or fig|864803.3.peg.3384.
- Formate [cytosol_0] + 3 H+ [cytosol_0] + Ubiquinone-8 [cytosol_0] → CO2 [cytosol_0] + 2 H+ [extracellular_0] + Ubiquinol-8 [cytosol_0]. formate dehydrogenase (quinone-8: 2 protons) (EC 1.2.2.1), encoded by fig|864803.3.peg.3996 and unknown genes.
- H2O [cytosol_0] + ATP [cytosol_0] + Gly-Cys [extracellular_0] → ADP [cytosol_0] + Phosphate [cytosol_0] + H+ [cytosol_0] + Gly-Cys [cytosol_0]. Gly-Cys ABC transporters (EC 3.A.1.5.-), encoded by fig|864803.3.peg.5180 or fig|864803.3.peg.5182 or fig|864803.3.peg.5181 or (fig|864803.3.peg.5179 or fig|864803.3.peg.369).
- NADH [cytosol_0] + 4.5 H+ [cytosol_0] + Ubiquinone-8 [cytosol_0] ⇌ NAD [cytosol_0] + 3.5 H+ [extracellular_0] + Ubiquinol-8 [cytosol_0]. NADH dehydrogenase (ubiquinone-8 & 3.5 protons) (EC 1.6.5.3), encoded by (fig|864803.3.peg.3489 or fig|864803.3.peg.2868) or (unknown gene and fig|864803.3.peg.3145 and fig|864803.3.peg.3143 and fig|864803.3.peg.3149 and fig|864803.3.peg.3141 and fig|864803.3.peg.3148 and unknown gene and fig|864803.3.peg.3144 and fig|864803.3.peg.3151 and fig|864803.3.peg.3147 and fig|864803.3.peg.3150 and unknown gene and fig|864803.3.peg.3142 and fig|864803.3.peg.3146).
- H2O [cytosol_0] + ATP [cytosol_0] + Gly-Gln [extracellular_0] → ADP [cytosol_0] + Phosphate [cytosol_0] + H+ [cytosol_0] + Gly-Gln [cytosol_0]. oligopeptide transporting ATPase (EC 3.6.3.23, 3.A.1.5.-), encoded by fig|864803.3.peg.5180 or fig|864803.3.peg.5182 or fig|864803.3.peg.5181 or (fig|864803.3.peg.369 or fig|864803.3.peg.5179).
- H+ [extracellular_0] + Riboflavin [extracellular_0] ⇌ H+ [cytosol_0] + Riboflavin [cytosol_0]. riboflavin transport in via proton symport, encoded by fig|864803.3.peg.486.
- H2O [cytosol_0] + ATP [cytosol_0] + L-Arabinose [extracellular_0] → ADP [cytosol_0] + Phosphate [cytosol_0] + H+ [cytosol_0] + L-Arabinose [cytosol_0]. L arabinose transport via ABC system, encoded by (fig|864803.3.peg.768 or fig|864803.3.peg.1503) and fig|864803.3.peg.766 and (fig|864803.3.peg.767 or fig|864803.3.peg.1502).
- H2O [cytosol_0] + ATP [cytosol_0] + Amylotriose [extracellular_0] → ADP [cytosol_0] + Phosphate [cytosol_0] + H+ [cytosol_0] + Amylotriose [cytosol_0]. ATP phosphohydrolase disaccharide importing (EC 3.6.3.18), encoded by unknown genes and fig|864803.3.peg.899.
- H+ [extracellular_0] + D-Alanine [extracellular_0] ⇌ H+ [cytosol_0] + D-Alanine [cytosol_0]. D alanine transport via proton symport (EC 2.A.3.1.-), encoded by fig|864803.3.peg.4757 or (unknown gene and fig|864803.3.peg.4757).
- H+ [extracellular_0] + D-Galactonate [extracellular_0] ⇌ H+ [cytosol_0] + D-Galactonate [cytosol_0]. D-galactonate transport via proton symport, reversible, encoded by fig|864803.3.peg.4758.
- H2O [cytosol_0] + ATP [cytosol_0] + Thyminose [extracellular_0] → ADP [cytosol_0] + Phosphate [cytosol_0] + H+ [cytosol_0] + Thyminose [cytosol_0]. monosaccharide transporting ATPase (EC 3.6.3.17), encoded by fig|864803.3.peg.5219 and unknown gene and fig|864803.3.peg.5220 and fig|864803.3.peg.5218.
- H2O [cytosol_0] + ATP [cytosol_0] + Maltose [extracellular_0] → ADP [cytosol_0] + Phosphate [cytosol_0] + H+ [cytosol_0] + Maltose [cytosol_0]. Maltose-ABC transport (EC 3.6.3.18, 3.6.3.19, 3.A.1.1.-), encoded by fig|864803.3.peg.899 or (fig|864803.3.peg.766 and (fig|864803.3.peg.1503 or fig|864803.3.peg.768) and (fig|864803.3.peg.767 or fig|864803.3.peg.1502)).
- H+ [extracellular_0] + L-Lactate [extracellular_0] ⇌ H+ [cytosol_0] + L-Lactate [cytosol_0]. L-lactate reversible transport via proton symport, encoded by fig|864803.3.peg.3030.
- H2O [cytosol_0] + ATP [cytosol_0] + Isethionate [extracellular_0] → ADP [cytosol_0] + Phosphate [cytosol_0] + H+ [cytosol_0] + Isethionate [cytosol_0]. Isethionate transport via ABC system, encoded by (fig|864803.3.peg.643 or fig|864803.3.peg.638) and fig|864803.3.peg.632 and fig|864803.3.peg.633.
- H2O [cytosol_0] + ATP [cytosol_0] + butanesulfonate [extracellular_0] → ADP [cytosol_0] + Phosphate [cytosol_0] + H+ [cytosol_0] + butanesulfonate [cytosol_0]. butanesulfonate transport via ABC system, encoded by fig|864803.3.peg.633 and fig|864803.3.peg.632 and (fig|864803.3.peg.643 or fig|864803.3.peg.638).
- Phosphate [cytosol_0] + H+ [cytosol_0] → Phosphate [extracellular_0] + H+ [extracellular_0]. Inorganic phosphate transporter (EC 2.A.20.-.-), encoded by fig|864803.3.peg.1855.
- L-Tryptophan [extracellular_0] + H+ [extracellular_0] ⇌ L-Tryptophan [cytosol_0] + H+ [cytosol_0]. L-tryptophan transport in via proton symport (EC 2.A.3.1.-), encoded by fig|864803.3.peg.680.
- H2O [cytosol_0] + ATP [cytosol_0] + Gly-Tyr [extracellular_0] → ADP [cytosol_0] + Phosphate [cytosol_0] + H+ [cytosol_0] + Gly-Tyr [cytosol_0]. Gly-Try ABC transporters (EC 3.A.1.5.-), encoded by fig|864803.3.peg.5180 or fig|864803.3.peg.5182 or fig|864803.3.peg.5181 or (fig|864803.3.peg.5179 or fig|864803.3.peg.369).
- H2O [cytosol_0] + ATP [cytosol_0] + Sulfate [extracellular_0] → ADP [cytosol_0] + Phosphate [cytosol_0] + Sulfate [cytosol_0] + H+ [cytosol_0]. sulfate transporting ATPase (EC 3.6.3.25), encoded by fig|864803.3.peg.4402 and fig|864803.3.peg.4405 and fig|864803.3.peg.4407 and fig|864803.3.peg.4403.
- Sulfate [extracellular_0] + H+ [extracellular_0] ⇌ Sulfate [cytosol_0] + H+ [cytosol_0]. sulfate transport in via proton symport (EC 2.A.53.-.-), encoded by fig|864803.3.peg.5297.
- H2O [cytosol_0] + ATP [cytosol_0] + fe3 [extracellular_0] → ADP [cytosol_0] + Phosphate [cytosol_0] + H+ [cytosol_0] + fe3 [cytosol_0]. ATP phosphohydrolase ferric ion transporting (EC 3.6.3.30, 7.2.2.e), encoded by unknown gene.
- H+ [cytosol_0] + Na+ [extracellular_0] ⇌ H+ [extracellular_0] + Na+ [cytosol_0]. Proton sodium antiport, encoded by (fig|864803.3.peg.3085 or fig|864803.3.peg.1507) or (fig|864803.3.peg.2873 or fig|864803.3.peg.3061) or (unknown gene and (fig|864803.3.peg.2873 or fig|864803.3.peg.3061)).
- Mn2+ [extracellular_0] + H+ [extracellular_0] → Mn2+ [cytosol_0] + H+ [cytosol_0]. manganese transport in via proton symport (EC 2.A.55.-.-), encoded by fig|864803.3.peg.3538 or fig|864803.3.peg.1568 or fig|864803.3.peg.4278.
- Co2+ [cytosol_0] ⇌ Co2+ [extracellular_0]. cobalt transport in/out via permease (no H+), encoded by fig|864803.3.peg.1979 or fig|864803.3.peg.119.
- 2 H+ [cytosol_0] + Nitrate [cytosol_0] + Ubiquinol-8 [cytosol_0] → H2O [cytosol_0] + 2 H+ [extracellular_0] + Nitrite [cytosol_0] + Ubiquinone-8 [cytosol_0]. Nitrate reductase (Ubiquinol-8) (EC 1.7.99.4), encoded by unknown gene and fig|864803.3.peg.3211 and unknown genes.
- H2O [cytosol_0] + ATP [cytosol_0] + L-Methionine S-oxide [extracellular_0] → ADP [cytosol_0] + Phosphate [cytosol_0] + H+ [cytosol_0] + L-Methionine S-oxide [cytosol_0]. L-methionine S-oxide transport via ABC system, encoded by (fig|864803.3.peg.653 or fig|864803.3.peg.665) and unknown gene and (fig|864803.3.peg.666 or fig|864803.3.peg.654).
- H2O [cytosol_0] + ATP [cytosol_0] + Hg2+ [cytosol_0] → ADP [cytosol_0] + Phosphate [cytosol_0] + H+ [cytosol_0] + Hg2+ [extracellular_0]. Mercury (Hg+2) ABC transporter, encoded by fig|864803.3.peg.5045 or fig|864803.3.peg.634.
- H2O [cytosol_0] + ATP [cytosol_0] + Ala-Leu [extracellular_0] → ADP [cytosol_0] + Phosphate [cytosol_0] + H+ [cytosol_0] + Ala-Leu [cytosol_0]. oligopeptide transporting ATPase (EC 3.6.3.23, 3.A.1.5.-), encoded by fig|864803.3.peg.5180 or fig|864803.3.peg.5182 or fig|864803.3.peg.5181 or (fig|864803.3.peg.369 or fig|864803.3.peg.5179).
- H2O [cytosol_0] + ATP [cytosol_0] + L-Cysteate [extracellular_0] → ADP [cytosol_0] + Phosphate [cytosol_0] + H+ [cytosol_0] + L-Cysteate [cytosol_0]. cysteate transport via ABC system, encoded by (fig|864803.3.peg.638 or fig|864803.3.peg.643) and fig|864803.3.peg.633 and fig|864803.3.peg.632.
- H2O [cytosol_0] + ATP [cytosol_0] + gly-asp-L [extracellular_0] → ADP [cytosol_0] + Phosphate [cytosol_0] + H+ [cytosol_0] + gly-asp-L [cytosol_0]. oligopeptide transporting ATPase (EC 3.6.3.23), encoded by fig|864803.3.peg.5180 or fig|864803.3.peg.5182 or fig|864803.3.peg.5181 or (fig|864803.3.peg.369 or fig|864803.3.peg.5179).
- H2O [cytosol_0] + ATP [cytosol_0] + MOPS [extracellular_0] → ADP [cytosol_0] + Phosphate [cytosol_0] + H+ [cytosol_0] + MOPS [cytosol_0]. MOPS transport via ABC system, encoded by fig|864803.3.peg.632 and fig|864803.3.peg.633 and (fig|864803.3.peg.638 or fig|864803.3.peg.643).
- H+ [extracellular_0] + HYXN [extracellular_0] ⇌ H+ [cytosol_0] + HYXN [cytosol_0]. Hypoxanthine ion-coupled transport, encoded by fig|864803.3.peg.2061 or fig|864803.3.peg.4275.
- H2O [cytosol_0] + ATP [cytosol_0] + Sulfoacetate [extracellular_0] → ADP [cytosol_0] + Phosphate [cytosol_0] + H+ [cytosol_0] + Sulfoacetate [cytosol_0]. sulfoacetate transport via ABC system, encoded by (fig|864803.3.peg.638 or fig|864803.3.peg.643) and fig|864803.3.peg.632 and fig|864803.3.peg.633.
- H2O [cytosol_0] + ATP [cytosol_0] + gly-pro-L [extracellular_0] → ADP [cytosol_0] + Phosphate [cytosol_0] + H+ [cytosol_0] + gly-pro-L [cytosol_0]. Dipeptide transport via ABC system (gly-pro-L) (EC 3.A.1.5.-), encoded by fig|864803.3.peg.5180 or fig|864803.3.peg.5182 or fig|864803.3.peg.5181 or (fig|864803.3.peg.5179 or fig|864803.3.peg.369).
- H2O [cytosol_0] + ATP [cytosol_0] + H2S2O3 [extracellular_0] → ADP [cytosol_0] + Phosphate [cytosol_0] + H+ [cytosol_0] + H2S2O3 [cytosol_0]. thiosulfate transport via ABC system (EC 3.6.3.25, 7.3.2.d), encoded by fig|864803.3.peg.4407 or fig|864803.3.peg.4402.
- H2O [cytosol_0] + ATP [cytosol_0] + Maltohexaose [extracellular_0] → ADP [cytosol_0] + Phosphate [cytosol_0] + H+ [cytosol_0] + Maltohexaose [cytosol_0]. maltohexaose transport via ABC system, encoded by fig|864803.3.peg.899.
- H2O [cytosol_0] + ATP [cytosol_0] + Gly-Leu [extracellular_0] → ADP [cytosol_0] + Phosphate [cytosol_0] + H+ [cytosol_0] + Gly-Leu [cytosol_0]. Gly-Leu ABC transporters (EC 3.A.1.5.-), encoded by fig|864803.3.peg.5180 or fig|864803.3.peg.5182 or fig|864803.3.peg.5181 or (fig|864803.3.peg.5179 or fig|864803.3.peg.369).
- H2O [cytosol_0] + ATP [cytosol_0] + L-Isoleucine [extracellular_0] → ADP [cytosol_0] + Phosphate [cytosol_0] + H+ [cytosol_0] + L-Isoleucine [cytosol_0]. nonpolar amino acid transporting ATPase (EC 3.6.3.22), encoded by (fig|864803.3.peg.1846 or fig|864803.3.peg.2903 or fig|864803.3.peg.5309) or (fig|864803.3.peg.1842 or fig|864803.3.peg.2907 or fig|864803.3.peg.1847 or fig|864803.3.peg.5305) or (fig|864803.3.peg.1844 or fig|864803.3.peg.5307 or fig|864803.3.peg.2905) or (fig|864803.3.peg.5308 or fig|864803.3.peg.1845 or fig|864803.3.peg.2904) or (fig|864803.3.peg.5306 or fig|864803.3.peg.1843 or fig|864803.3.peg.2906).
- H2O [cytosol_0] + ATP [cytosol_0] + BIOT [extracellular_0] → ADP [cytosol_0] + Phosphate [cytosol_0] + H+ [cytosol_0] + BIOT [cytosol_0]. Biotin ABC transporter, encoded by fig|864803.3.peg.1995.
- O2 [extracellular_0] ⇌ O2 [cytosol_0]. O2 transport via diffusion, encoded by unknown gene.
- H2O [cytosol_0] + ATP [cytosol_0] + gly-glu-L [extracellular_0] → ADP [cytosol_0] + Phosphate [cytosol_0] + H+ [cytosol_0] + gly-glu-L [cytosol_0]. Dipeptide transport via ABC system (gly-glu), encoded by fig|864803.3.peg.5180 or fig|864803.3.peg.5182 or fig|864803.3.peg.5181 or (fig|864803.3.peg.369 or fig|864803.3.peg.5179).
- H+ [extracellular_0] + L-Valine [extracellular_0] ⇌ H+ [cytosol_0] + L-Valine [cytosol_0]. L-valine transport in via proton symport, encoded by fig|864803.3.peg.1537.
- H2O [cytosol_0] + ATP [cytosol_0] + methanesulfonate [extracellular_0] → ADP [cytosol_0] + Phosphate [cytosol_0] + H+ [cytosol_0] + methanesulfonate [cytosol_0]. methanesulfonate transport via ABC system, encoded by (fig|864803.3.peg.643 or fig|864803.3.peg.638) and fig|864803.3.peg.633 and fig|864803.3.peg.632.
- H2O [cytosol_0] + ATP [cytosol_0] + Ala-Gln [extracellular_0] → ADP [cytosol_0] + Phosphate [cytosol_0] + H+ [cytosol_0] + Ala-Gln [cytosol_0]. oligopeptide transporting ATPase (EC 3.6.3.23, 3.A.1.5.-), encoded by fig|864803.3.peg.5180 or fig|864803.3.peg.5182 or fig|864803.3.peg.5181 or (fig|864803.3.peg.5179 or fig|864803.3.peg.369).
- H+ [extracellular_0] + Uracil [extracellular_0] ⇌ H+ [cytosol_0] + Uracil [cytosol_0]. Uracil permease (EC 2.A.40.-.-), encoded by fig|864803.3.peg.1792.
- H2O [cytosol_0] + ATP [cytosol_0] + L-Glutamine [extracellular_0] → ADP [cytosol_0] + Phosphate [cytosol_0] + L-Glutamine [cytosol_0] + H+ [cytosol_0]. ATP phosphohydrolase polar amino acid importing (EC 3.6.3.21, 7.4.2.1), encoded by fig|864803.3.peg.4571 or fig|864803.3.peg.1094.
- H2O [cytosol_0] + ATP [cytosol_0] + met-L-ala-L [extracellular_0] → ADP [cytosol_0] + Phosphate [cytosol_0] + H+ [cytosol_0] + met-L-ala-L [cytosol_0]. Dipeptide transport via ABC system (met-ala) (EC 3.A.1.5.-), encoded by fig|864803.3.peg.5180 or fig|864803.3.peg.5182 or fig|864803.3.peg.5181 or (fig|864803.3.peg.369 or fig|864803.3.peg.5179).
- H2O [cytosol_0] + ATP [cytosol_0] + L-Valine [extracellular_0] → ADP [cytosol_0] + Phosphate [cytosol_0] + H+ [cytosol_0] + L-Valine [cytosol_0]. nonpolar amino acid transporting ATPase (EC 3.6.3.22), encoded by (fig|864803.3.peg.1846 or fig|864803.3.peg.2903 or fig|864803.3.peg.5309) or (fig|864803.3.peg.2907 or fig|864803.3.peg.5305 or fig|864803.3.peg.1847 or fig|864803.3.peg.1842) or (fig|864803.3.peg.1844 or fig|864803.3.peg.5307 or fig|864803.3.peg.2905) or (fig|864803.3.peg.5308 or fig|864803.3.peg.2904 or fig|864803.3.peg.1845) or (fig|864803.3.peg.5306 or fig|864803.3.peg.2906 or fig|864803.3.peg.1843).
- H2O [cytosol_0] + ATP [cytosol_0] + gly-asn-L [extracellular_0] → ADP [cytosol_0] + Phosphate [cytosol_0] + H+ [cytosol_0] + gly-asn-L [cytosol_0]. Dipeptide transport via ABC system (gly-asn) (EC 3.A.1.5.-), encoded by fig|864803.3.peg.5180 or fig|864803.3.peg.5182 or fig|864803.3.peg.5181 or (fig|864803.3.peg.5179 or fig|864803.3.peg.369).
- K+ [extracellular_0] ⇌ K+ [cytosol_0]. Potassium uptake (EC 1.A.1.-.-), encoded by fig|864803.3.peg.5352.
- H2O [cytosol_0] + ATP [cytosol_0] + Ala-His [extracellular_0] → ADP [cytosol_0] + Phosphate [cytosol_0] + H+ [cytosol_0] + Ala-His [cytosol_0]. oligopeptide transporting ATPase (EC 3.6.3.23, 3.A.1.5.-), encoded by fig|864803.3.peg.5180 or fig|864803.3.peg.5182 or fig|864803.3.peg.5181 or (fig|864803.3.peg.5179 or fig|864803.3.peg.369).
- H+ [extracellular_0] + L-Inositol [extracellular_0] ⇌ H+ [cytosol_0] + L-Inositol [cytosol_0]. Myo inositol transporter 1, encoded by fig|864803.3.peg.4775.
- CO2 [extracellular_0] ⇌ CO2 [cytosol_0]. CO2 transporter via diffusion, encoded by unknown gene.
- H2O [cytosol_0] + ATP [cytosol_0] + D-Glucose [extracellular_0] → ADP [cytosol_0] + Phosphate [cytosol_0] + D-Glucose [cytosol_0] + H+ [cytosol_0]. D-Glucose-ABC transport (EC 7.5.2.-), encoded by (fig|864803.3.peg.767 or fig|864803.3.peg.1502) and (fig|864803.3.peg.768 or fig|864803.3.peg.1503) and fig|864803.3.peg.766.
- H+ [extracellular_0] + Folate [extracellular_0] → Folate [cytosol_0] + H+ [cytosol_0]. folate transport via proton simport, encoded by unknown gene.
- ATP [cytosol_0] + H2O [cytosol_0] + Heme [extracellular_0] → ADP [cytosol_0] + Heme [cytosol_0] + Phosphate [cytosol_0] + H+ [cytosol_0]. Heme transport via ABC system, encoded by unknown gene.
- H+ [extracellular_0] + ocdca [extracellular_0] → H+ [cytosol_0] + ocdca [cytosol_0]. Octadecanoate transport via proton symport, encoded by unknown gene.
- Menaquinone 7 [extracellular_0] → Menaquinone 7 [cytosol_0]. Menaquinone transport, encoded by unknown gene.
- Thiamin [extracellular_0] + H+ [extracellular_0] → Thiamin [cytosol_0] + H+ [cytosol_0]. Thiamine transporter, encoded by unknown gene.
- H+ [cytosol_0] + Ca2+ [extracellular_0] → Ca2+ [cytosol_0] + H+ [extracellular_0]. calcium transport in/out via proton antiporter (EC 2.A.19.-.-), encoded by unknown gene.
- H2O [cytosol_0] + ATP [cytosol_0] + Spermidine [extracellular_0] → ADP [cytosol_0] + Phosphate [cytosol_0] + H+ [cytosol_0] + Spermidine [cytosol_0]. spermidine transport via ABC system (EC 3.6.3.31), encoded by unknown gene.
- Cl- [extracellular_0] → Cl- [cytosol_0]. chlorideion transport out via diffusion, encoded by unknown gene.
- H2O [cytosol_0] + ATP [cytosol_0] + Cu2+ [extracellular_0] → ADP [cytosol_0] + Phosphate [cytosol_0] + Cu2+ [cytosol_0] + H+ [cytosol_0]. Copper transport via ABC system, encoded by fig|864803.3.peg.634 or fig|864803.3.peg.5045.
- H2O [cytosol_0] + ATP [cytosol_0] + Cu2+ [cytosol_0] → ADP [cytosol_0] + Phosphate [cytosol_0] + Cu2+ [extracellular_0] + H+ [cytosol_0]. Copper transporting ATPase (EC 3.6.3.-, 3.6.3.4, 3.A.3.-.-), encoded by fig|864803.3.peg.5045 or fig|864803.3.peg.634.
- H2O [cytosol_0] + ATP [cytosol_0] + Mg [extracellular_0] → ADP [cytosol_0] + Phosphate [cytosol_0] + H+ [cytosol_0] + Mg [cytosol_0]. Mg2 plus importing ATPase (EC 3.6.3.2, 7.2.2.m), encoded by unknown gene.
- Mg [cytosol_0] ⇌ Mg [extracellular_0]. magnesium transport in/out via permease (no H+) (EC 1.A.35.-.-), encoded by fig|864803.3.peg.1979 or fig|864803.3.peg.119.
- L-Lysine [extracellular_0] + H+ [extracellular_0] ⇌ L-Lysine [cytosol_0] + H+ [cytosol_0]. L-lysine reversible transport via proton symport, encoded by fig|864803.3.peg.825.
- L-Lysine [cytosol_0] + H+ [extracellular_0] ⇌ L-Lysine [extracellular_0] + H+ [cytosol_0]. L lysine transport out via proton antiport reversible, encoded by fig|864803.3.peg.3340 or fig|864803.3.peg.3589.
- H2O [cytosol_0] + ATP [cytosol_0] + D-Ribose [extracellular_0] → ADP [cytosol_0] + Phosphate [cytosol_0] + H+ [cytosol_0] + D-Ribose [cytosol_0]. monosaccharide transporting ATPase (EC 3.6.3.17), encoded by fig|864803.3.peg.5218 and unknown gene and fig|864803.3.peg.5220 and fig|864803.3.peg.5219.
- H2O [cytosol_0] + ATP [cytosol_0] + D-Ribose [cytosol_0] → ADP [cytosol_0] + Phosphate [cytosol_0] + H+ [cytosol_0] + D-Ribose [extracellular_0]. D-ribose transport out via ABC system (EC 3.A.1.2.-), encoded by fig|864803.3.peg.5218 and unknown gene and fig|864803.3.peg.5219 and fig|864803.3.peg.5220.

Genes: fig|864803.3.peg.819, fig|864803.3.peg.4658, fig|864803.3.peg.4657, fig|864803.3.peg.4133, fig|864803.3.peg.3062, fig|864803.3.peg.5094, fig|864803.3.peg.3226, fig|864803.3.peg.4138, fig|864803.3.peg.3229, fig|864803.3.peg.4653, fig|864803.3.peg.3598, fig|864803.3.peg.3521, fig|864803.3.peg.4116, fig|864803.3.peg.4199, fig|864803.3.peg.4651, fig|864803.3.peg.3517, fig|864803.3.peg.4652, fig|864803.3.peg.3296, fig|864803.3.peg.3470, fig|864803.3.peg.2613, fig|864803.3.peg.2626, fig|864803.3.peg.3303, fig|864803.3.peg.979, fig|864803.3.peg.1130, fig|864803.3.peg.4659, fig|864803.3.peg.1742, fig|864803.3.peg.666, fig|864803.3.peg.654, fig|864803.3.peg.653, fig|864803.3.peg.665, fig|864803.3.peg.634, fig|864803.3.peg.5045, fig|864803.3.peg.2498, fig|864803.3.peg.2497, fig|864803.3.peg.2496, fig|864803.3.peg.4757, fig|864803.3.peg.5180, fig|864803.3.peg.5182, fig|864803.3.peg.5181, fig|864803.3.peg.5179, fig|864803.3.peg.369, fig|864803.3.peg.1855, fig|864803.3.peg.3441, fig|864803.3.peg.5083, fig|864803.3.peg.5091, fig|864803.3.peg.2977, fig|864803.3.peg.205, fig|864803.3.peg.1925, fig|864803.3.peg.1363, fig|864803.3.peg.2903, fig|864803.3.peg.1846, fig|864803.3.peg.5309, fig|864803.3.peg.5305, fig|864803.3.peg.1847, fig|864803.3.peg.2907, fig|864803.3.peg.1842, fig|864803.3.peg.1844, fig|864803.3.peg.2905, fig|864803.3.peg.5307, fig|864803.3.peg.5308, fig|864803.3.peg.2904, fig|864803.3.peg.1845, fig|864803.3.peg.5306, fig|864803.3.peg.2906, fig|864803.3.peg.1843, fig|864803.3.peg.252, fig|864803.3.peg.552, fig|864803.3.peg.254, fig|864803.3.peg.1537, fig|864803.3.peg.3524, fig|864803.3.peg.2130, fig|864803.3.peg.909, fig|864803.3.peg.5295, fig|864803.3.peg.2151, fig|864803.3.peg.632, fig|864803.3.peg.633, fig|864803.3.peg.643, fig|864803.3.peg.638, fig|864803.3.peg.4409, fig|864803.3.peg.2656, fig|864803.3.peg.5049, fig|864803.3.peg.5237, fig|864803.3.peg.5278, fig|864803.3.peg.5230, fig|864803.3.peg.1175, fig|864803.3.peg.1177, fig|864803.3.peg.1174, fig|864803.3.peg.1176, fig|864803.3.peg.4554, fig|864803.3.peg.2868, fig|864803.3.peg.3489, fig|864803.3.peg.3965, fig|864803.3.peg.5271, fig|864803.3.peg.229, fig|864803.3.peg.2617, fig|864803.3.peg.567, fig|864803.3.peg.569, fig|864803.3.peg.2620, fig|864803.3.peg.231, fig|864803.3.peg.230, fig|864803.3.peg.2618, fig|864803.3.peg.3505, fig|864803.3.peg.3506, fig|864803.3.peg.3507, fig|864803.3.peg.2576, fig|864803.3.peg.4213, fig|864803.3.peg.4333, fig|864803.3.peg.3957, fig|864803.3.peg.118, fig|864803.3.peg.2232, fig|864803.3.peg.1591, fig|864803.3.peg.3384, fig|864803.3.peg.4762, fig|864803.3.peg.3996, fig|864803.3.peg.3145, fig|864803.3.peg.3143, fig|864803.3.peg.3149, fig|864803.3.peg.3141, fig|864803.3.peg.3148, fig|864803.3.peg.3144, fig|864803.3.peg.3151, fig|864803.3.peg.3147, fig|864803.3.peg.3150, fig|864803.3.peg.3142, fig|864803.3.peg.3146, fig|864803.3.peg.486, fig|864803.3.peg.768, fig|864803.3.peg.1503, fig|864803.3.peg.766, fig|864803.3.peg.767, fig|864803.3.peg.1502, fig|864803.3.peg.899, fig|864803.3.peg.355, fig|864803.3.peg.352, fig|864803.3.peg.4758, fig|864803.3.peg.747, fig|864803.3.peg.5161, fig|864803.3.peg.3047, fig|864803.3.peg.1006, fig|864803.3.peg.4787, fig|864803.3.peg.4066, fig|864803.3.peg.998, fig|864803.3.peg.4788, fig|864803.3.peg.746, fig|864803.3.peg.1005, fig|864803.3.peg.997, fig|864803.3.peg.4067, fig|864803.3.peg.5162, fig|864803.3.peg.5163, fig|864803.3.peg.745, fig|864803.3.peg.4068, fig|864803.3.peg.1921, fig|864803.3.peg.3048, fig|864803.3.peg.1004, fig|864803.3.peg.4789, fig|864803.3.peg.996, fig|864803.3.peg.1003, fig|864803.3.peg.995, fig|864803.3.peg.4069, fig|864803.3.peg.5164, fig|864803.3.peg.3518, fig|864803.3.peg.5219, fig|864803.3.peg.5220, fig|864803.3.peg.5218, fig|864803.3.peg.3030, fig|864803.3.peg.825, fig|864803.3.peg.680, fig|864803.3.peg.4402, fig|864803.3.peg.4405, fig|864803.3.peg.4407, fig|864803.3.peg.4403, fig|864803.3.peg.3085, fig|864803.3.peg.1507, fig|864803.3.peg.2873, fig|864803.3.peg.3061, fig|864803.3.peg.3538, fig|864803.3.peg.1568, fig|864803.3.peg.4278, fig|864803.3.peg.1979, fig|864803.3.peg.119, fig|864803.3.peg.3211, fig|864803.3.peg.5276, fig|864803.3.peg.4763, fig|864803.3.peg.4942, fig|864803.3.peg.3961, fig|864803.3.peg.5236, fig|864803.3.peg.5047, fig|864803.3.peg.2427, fig|864803.3.peg.2061, fig|864803.3.peg.4275, fig|864803.3.peg.5297, fig|864803.3.peg.1995, fig|864803.3.peg.1792, fig|864803.3.peg.4571, fig|864803.3.peg.1094, fig|864803.3.peg.5352, fig|864803.3.peg.1541, fig|864803.3.peg.4869, fig|864803.3.peg.4873, fig|864803.3.peg.4918, fig|864803.3.peg.990, fig|864803.3.peg.4765, fig|864803.3.peg.4871, fig|864803.3.peg.4006, fig|864803.3.peg.992, fig|864803.3.peg.1538, fig|864803.3.peg.399, fig|864803.3.peg.2792, fig|864803.3.peg.4875, fig|864803.3.peg.4920, fig|864803.3.peg.4768, fig|864803.3.peg.1539, fig|864803.3.peg.4919, fig|864803.3.peg.4007, fig|864803.3.peg.4870, fig|864803.3.peg.793, fig|864803.3.peg.4874, fig|864803.3.peg.991, fig|864803.3.peg.2283, fig|864803.3.peg.3340, fig|864803.3.peg.3589, fig|864803.3.peg.4775